Fatty acid elongation in Virgibacillus halodenitrificans
Subsystem of KBase model GCF_001878675.1, a genome-scale metabolic model of Virgibacillus halodenitrificans. It holds 17 reactions and 10 genes.
The model file names no subsystems; reactions are grouped by the subsystem or pathway that their identifiers have in BiGG, VMH, KEGG or MetaCyc, so a group may be only a fragment of its pathway.

- NAD + (S)-3-Hydroxyhexadecanoyl-CoA <=> NADH + H+ + 3-Oxopalmitoyl-CoA in the cytosol. (S)-3-Hydroxyhexadecanoyl-CoA:NAD+ oxidoreductase (EC 1.1.1.211, 1.1.1.35), encoded by BME96_RS12870 and BME96_RS17675 and BME96_RS17670.
- Acetyl-CoA + Myristoyl-CoA <=> CoA + 3-Oxopalmitoyl-CoA in the cytosol. myristoyl-CoA:acetylCoA C-myristoyltransferase (EC 2.3.1.155, 2.3.1.16), encoded by BME96_RS17140 or (BME96_RS12865 and BME96_RS02250 and BME96_RS13345).
- Acetyl-CoA + Hexanoyl-CoA <=> CoA + 3-Oxooctanoyl-CoA in the cytosol. Hexanoyl-CoA:acetyl-CoA C-acyltransferase (EC 2.3.1.16), encoded by BME96_RS17140 or (BME96_RS13345 and BME96_RS12865 and BME96_RS02250).
- NAD + (S)-Hydroxyoctanoyl-CoA <=> NADH + H+ + 3-Oxooctanoyl-CoA in the cytosol. (S)-Hydroxyoctanoyl-CoA:NAD+ oxidoreductase (EC 1.1.1.211, 1.1.1.35), encoded by BME96_RS12870 and BME96_RS17675 and BME96_RS17670.
- (S)-Hydroxydecanoyl-CoA <=> H2O + (2E)-Decenoyl-CoA in the cytosol. (S)-Hydroxydecanoyl-CoA hydro-lyase (EC 4.2.1.17, 4.2.1.74), encoded by BME96_RS07910 and BME96_RS04270 and BME96_RS11375.
- (S)-3-Hydroxydodecanoyl-CoA <=> H2O + (2E)-Dodecenoyl-CoA in the cytosol. (S)-3-Hydroxydodecanoyl-CoA hydro-lyase (EC 4.2.1.17, 4.2.1.74), encoded by BME96_RS07910 and BME96_RS04270 and BME96_RS11375.
- NAD + (S)-3-Hydroxytetradecanoyl-CoA <=> NADH + H+ + 3-Oxotetradecanoyl-CoA in the cytosol. (S)-3-Hydroxytetradecanoyl-CoA:NAD+ oxidoreductase (EC 1.1.1.211, 1.1.1.35), encoded by BME96_RS12870 and BME96_RS17675 and BME96_RS17670.
- Acetyl-CoA + Lauroyl-CoA <=> CoA + 3-Oxotetradecanoyl-CoA in the cytosol. Lauroyl-CoA:acetyl-CoA C-acyltransferase (EC 2.3.1.16), encoded by BME96_RS17140 or (BME96_RS13345 and BME96_RS12865 and BME96_RS02250).
- (S)-3-Hydroxyhexadecanoyl-CoA <=> H2O + (2E)-Hexadecenoyl-CoA in the cytosol. (S)-3-Hydroxyhexadecanoyl-CoA hydro-lyase (EC 4.2.1.17, 4.2.1.74), encoded by BME96_RS07910 and BME96_RS04270 and BME96_RS11375.
- NAD + (S)-Hydroxydecanoyl-CoA <=> NADH + H+ + 3-Oxodecanoyl-CoA in the cytosol. (S)-Hydroxydecanoyl-CoA:NAD+ oxidoreductase (EC 1.1.1.211, 1.1.1.35), encoded by BME96_RS12870 and BME96_RS17675 and BME96_RS17670.
- Acetyl-CoA + Octanoyl-CoA <=> CoA + 3-Oxodecanoyl-CoA in the cytosol. Octanoyl-CoA:acetyl-CoA C-acyltransferase (EC 2.3.1.16), encoded by BME96_RS17140 or (BME96_RS13345 and BME96_RS12865 and BME96_RS02250).
- (S)-Hydroxyoctanoyl-CoA <=> H2O + (2E)-Octenoyl-CoA in the cytosol. (S)-Hydroxyoctanoyl-CoA hydro-lyase (EC 4.2.1.17, 4.2.1.74), encoded by BME96_RS07910 and BME96_RS04270 and BME96_RS11375.
- Acetyl-CoA + Decanoyl-CoA <=> CoA + 3-Oxododecanoyl-CoA in the cytosol. Decanoyl-CoA:acetyl-CoA C-acyltransferase (EC 2.3.1.16), encoded by BME96_RS17140 or (BME96_RS12865 and BME96_RS02250 and BME96_RS13345).
- NAD + (S)-3-Hydroxydodecanoyl-CoA <=> NADH + H+ + 3-Oxododecanoyl-CoA in the cytosol. (S)-3-Hydroxydodecanoyl-CoA:NAD+ oxidoreductase (EC 1.1.1.211, 1.1.1.35), encoded by BME96_RS12870 and BME96_RS17675 and BME96_RS17670.
- NAD + (S)-Hydroxyhexanoyl-CoA <=> NADH + H+ + 3-Oxohexanoyl-CoA in the cytosol. (S)-Hydroxyhexanoyl-CoA:NAD+ oxidoreductase (EC 1.1.1.211, 1.1.1.35), encoded by BME96_RS12870 and BME96_RS17675 and BME96_RS17670.
- Acetyl-CoA + Butyryl-CoA <=> CoA + 3-Oxohexanoyl-CoA in the cytosol. butanoyl-CoA:acetyl-CoA C-butanoyltransferase (EC 2.3.1.16, 2.3.1.9), encoded by BME96_RS17140 or (BME96_RS13345 and BME96_RS12865 and BME96_RS02250) or (BME96_RS13345 and BME96_RS12865 and BME96_RS02250).
- (S)-3-Hydroxytetradecanoyl-CoA <=> H2O + (2E)-Tetradecenoyl-CoA in the cytosol. (S)-3-Hydroxytetradecanoyl-CoA hydro-lyase (EC 4.2.1.17, 4.2.1.74), encoded by BME96_RS07910 and BME96_RS04270 and BME96_RS11375.

Genes: BME96_RS12870, BME96_RS17675, BME96_RS17670, BME96_RS17140, BME96_RS13345, BME96_RS12865, BME96_RS02250, BME96_RS07910, BME96_RS04270, BME96_RS11375